Benzoate degradation in Escherichia coli KTE85
Subsystem of AGORA2 Escherichia coli KTE85, a genome-scale metabolic model of Escherichia coli KTE85, version 2.01. It holds 3 reactions and 2 genes.

1. 3-oxoadipyl-CoA thiolase, EC 2.3.1.174
   CoA + 3-Oxoadipyl-CoA -> Acetyl-CoA + Succinyl-CoA  (cytosol)

2. 1,2-dihydrodihydroxybenzoate dehydrogenase, EC 1.3.1.25
   cis-1,2-dihydroxycyclohexa-3,5-diene-1-carboxylate + NAD+ -> Catechol + CO2 + H+ + NADH  (cytosol)
   Genes: WP_000347657.1

3. benzoylformate carboxy-lyase
   Benzoylformate + H+ <-> Benzaldehyde + CO2  (cytosol)
   Genes: WGO_RS0126575